One subsystem of CLasFL17_M13 (cristalzucsd/Liberibacter), a genome-scale metabolic model of an organism or community that the file does not name: 8 reactions and 7 genes.

- O2 + L-Aspartate => H+ + Hydrogen peroxide + Iminoaspartate in the unknownCompartment1. L-aspartate oxidase (EC 1.4.3.16), encoded by VBICanLib130745_0992.
- Iminoaspartate + Dihydroxyacetone phosphate => 2 H2O + Phosphate + Quinolinate in the unknownCompartment1. Quinolinate synthase (EC 2.5.1.72), no gene assigned.
- 2 H+ + 5-Phospho-alpha-D-ribose 1-diphosphate + Quinolinate => CO2 + Diphosphate + Nicotinate D-ribonucleotide in the unknownCompartment1. Nicotinate-nucleotide diphosphorylase (carboxylating) (EC 2.4.2.19), no gene assigned.
- H+ + ATP + Nicotinate D-ribonucleotide <=> Diphosphate + Deamino-NAD+ in the unknownCompartment1. Nicotinate-nucleotide adenylyltransferase (EC 2.7.7.1, 2.7.7.18), encoded by VBICanLib130745_0598.
- ATP + H2O + L-Glutamine + Deamino-NAD+ => H+ + Nicotinamide adenine dinucleotide + AMP + Diphosphate + L-Glutamate in the unknownCompartment1. Nicotinate-mononucleotide adenylyltransferase (EC 6.3.5.1), encoded by VBICanLib130745_0598.
- ATP + Nicotinamide adenine dinucleotide => Nicotinamide adenine dinucleotide phosphate + H+ + ADP in the unknownCompartment1. NAD kinase (EC 2.7.1.23), encoded by VBICanLib130745_0491.
- ATP + H2O + 5-Phospho-alpha-D-ribose 1-diphosphate + Nicotinate => ADP + Diphosphate + Phosphate + Nicotinate D-ribonucleotide in the unknownCompartment1. Nicotinic acid mononucleotide pyrophosphorylase (EC 6.3.4.21), encoded by VBICanLib130745_0371.
- Nicotinamide adenine dinucleotide phosphate - reduced + Nicotinamide adenine dinucleotide <=> Nicotinamide adenine dinucleotide phosphate + Nicotinamide adenine dinucleotide - reduced in the unknownCompartment1. NAD transhydrogenase (EC 1.6.1.1, 1.6.1.2, 1.6.1.3), encoded by VBICanLib130745_0569 or VBICanLib130745_1002 or VBICanLib130745_1004.

Genes: VBICanLib130745_0992, VBICanLib130745_0491, VBICanLib130745_0598, VBICanLib130745_0371, VBICanLib130745_0569, VBICanLib130745_1002, VBICanLib130745_1004

Subsystem: Nicotinate and Nicotinamide